Synthesis and degradation of ketone bodies in Bordetella pertussis Tohama I
Subsystem of Bordetella pertussis Tohama I (ModelSEED/ProjectNotebooks), a genome-scale metabolic model of Bordetella pertussis Tohama I. It holds 3 reactions and 6 genes.
The model file names no subsystems; reactions are grouped by the subsystem or pathway that their identifiers have in BiGG, VMH, KEGG or MetaCyc, so a group may be only a fragment of its pathway.

1. (S)-3-Hydroxy-3-methylglutaryl-CoA acetoacetate-lyase (rxn00991), EC 4.1.3.4
   HMG-CoA <-> Acetyl-CoA + Acetoacetate  (cytosol)
   Genes: peg_3413 or peg_483

2. (R)-3-Hydroxybutanoate:NAD+ oxidoreductase (rxn00992), EC 1.1.1.30
   NAD + (R)-3-Hydroxybutanoate <-> NADH + H+ + Acetoacetate  (cytosol)
   Genes: peg_2155 or peg_197

3. Succinyl-CoA:3-oxo-acid CoA-transferase (rxn00290), EC 2.8.3.5
   Succinyl-CoA + Acetoacetate <-> Succinate + Acetoacetyl-CoA  (cytosol)
   Genes: peg_2106 and peg_3669

Genes: peg_3413, peg_483, peg_2155, peg_197, peg_2106, peg_3669